Photorhabdus_luminescens_subsp._laumondii_TTO1_SEED_model (yw595/SEED): KDO2-Lipid A biosynthesis
Organism: Photorhabdus laumondii subsp. laumondii TTO1
14 reactions and 13 genes.

1. (R)-3-Hydroxytetradecanoly-[acyl-carrier-protein]:UDP-N-acetyl-, EC 2.3.1.129
   UDP-N-acetylglucosamine + HMA -> UDP-3-O-(beta-hydroxymyristoyl)-N-acetylglucosamine + ACP  (cytosol)
   Genes: peg.653

2. UDP-3-O-acetylglucosamine deacetylase, EC 3.5.1.-
   H2O + UDP-3-O-(beta-hydroxymyristoyl)-N-acetylglucosamine <-> Acetate + UDP-3-O-(beta-hydroxymyristoyl)-D-glucosamine  (cytosol)
   Genes: peg.3480

3. UDP-3-O-(3-hydroxymyristoyl)glucosamine acyltransferase, EC 2.3.1.-
   UDP-3-O-(beta-hydroxymyristoyl)-D-glucosamine + HMA -> H+ + UDP-2,3-bis(3-hydroxytetradecanoyl)glucosamine + ACP  (cytosol)
   Genes: peg.651

4. UDP-2,3-bis(3-hydroxytetradecanoyl)-beta-D-glucosamine:2,3-bis-(3-, EC 2.4.1.182
   UDP-2,3-bis(3-hydroxytetradecanoyl)glucosamine + Lipid X <-> UDP + Lipid A disaccharide  (cytosol)
   Genes: peg.654

5. ATP:2,3,2',3'-tetrakis(3-hydroxytetradecanoyl)-D-glucosaminyl-beta-, EC 2.7.1.130
   ATP + Lipid A disaccharide <-> ADP + Lipid IV(A)  (cytosol)
   Genes: peg.1543

6. 3-deoxy-D-manno-octulosonic acid transferase, EC 2.-.-.-
   CMP-KDO + Lipid IV(A) <-> CMP + KDO-lipid IV(A)  (cytosol)
   Genes: peg.4631

7. 3-deoxy-D-manno-octulosonic acid transferase, EC 2.-.-.-
   CMP-KDO + KDO-lipid IV(A) <-> CMP + kdo2-lipid iva  (cytosol)
   Genes: peg.4631

8. Endotoxin Synthesis (lauroyl transferase), EC 2.3.1.-
   kdo2-lipid iva + Dodecanoyl-ACP -> Lauroyl-KDO2-lipid IV(A) + ACP  (cytosol)
   Genes: peg.1716

9. Endotoxin Synthesis (myristoyl transferase), EC 2.3.1.-
   Lauroyl-KDO2-lipid IV(A) + Myristoyl-ACP -> kdo2-lipid a + ACP  (cytosol)
   Genes: peg.2001

10. UDP-2,3-bis(3-hydroxytetradecanoyl)glucosamine diphosphatase, EC 3.6.1.-
   H2O + UDP-2,3-bis(3-hydroxytetradecanoyl)glucosamine -> UMP + Lipid X  (cytosol)
   Genes: peg.3636

11. 2-Dehydro-3-deoxy-D-octonate-8-phosphate, EC 4.1.2.16
   H2O + Phosphoenolpyruvate + D-Arabinose5-phosphate -> Phosphate + H+ + 3-Deoxy-D-manno-octulosonate8-phosphate  (cytosol)
   Genes: peg.1958

12. 3-Deoxy-D-manno-octulosonate-8-phosphate 8-phosphohydrolase, EC 3.1.3.45
   H2O + 3-Deoxy-D-manno-octulosonate8-phosphate -> Phosphate + H+ + KDO  (cytosol)
   Genes: peg.3857

13. CTP:3-deoxy-D-manno-octulosonate cytidylyltransferase, EC 2.7.7.38
   CTP + KDO -> PPi + CMP-KDO  (cytosol)
   Genes: peg.1546

14. D-Arabinose-5-phosphate ketol-isomerase, EC 5.3.1.13
   D-Arabinose5-phosphate <-> D-Ribulose5-phosphate  (cytosol)
   Genes: peg.3856